A KEGG organism pathway
Organism: Rhizobium etli bv. mimosae IE4771 (Prokaryotes > Bacteria > Alphaproteobacteria > Rhizobium)
The steps and any description are KEGG's general ones. This genome's genes are matched to them by orthology.

Genes
  secY (IE4771_CH01760): preprotein translocase subunit SecY [K03076]
  secE (IE4771_CH01724): preprotein translocase subunit SecE [K03073]
  IE4771_CH02288: preprotein translocase subunit SecG-like protein [K03075]
  secDF-2 (IE4771_CH01916): preprotein translocase subunit SecDF 2 [K12257]
  secDF-1 (IE4771_CH00684): preprotein translocase subunit SecDF 1 [K12257]
  yajC (IE4771_CH01915): preprotein translocase YajC [K03210]
  oxaA (IE4771_CH00472): inner membrane protein OxaA [K03217]
  secA (IE4771_CH04084): preprotein translocase subunit SecA [K03070; EC 7.4.2.8]
  secB (IE4771_CH00006): preprotein translocase subunit SecB [K03071]
  ffh (IE4771_CH04291): signal recognition particle protein [K03106; EC 3.6.5.4]
  IE4771_CH00143: bacterial small SRP 4.5S RNA [K01983]
  IE4771_CH04287: signal recognition particle-docking FtsY protein [K03110]
  tatA (IE4771_CH01907): Sec-independent protein translocase protein TatA [K03116]
  tatB (IE4771_CH01908): Sec-independent protein translocase protein TatB [K03117]
  tatC (IE4771_CH01909): Sec-independent protein translocase protein TatC [K03118]
  lepB (IE4771_CH01448): signal peptidase I [K03100; EC 3.4.21.89]
  lpsA (IE4771_CH00431): lipoprotein signal peptidase [K03101; EC 3.4.23.36]

Name of this pathway: Protein export - Rhizobium etli bv. mimosae IE4771
KEGG pathway rei03060
Class: Genetic Information Processing > Folding, sorting and degradation
